Nitrogen metabolism in Prevotella corporis
Subsystem of 28128.0 (lanl/friendlyNets), a genome-scale metabolic model of Prevotella corporis. It holds 3 reactions and 2 genes.
The model file names no subsystems; reactions are grouped by the subsystem or pathway that their identifiers have in BiGG, VMH, KEGG or MetaCyc, so a group may be only a fragment of its pathway.

1. carbonate hydro-lyase (carbon-dioxide-forming) (rxn00102_c0), EC 4.2.1.1
   H+ + H2CO3 <=> H2O + CO2  (cytosol)
   Genes: WP_025877272.1

2. ammonia:ferricytochrome-c oxidoreductase (rxn03978_c0), EC 1.7.2.2
   6 Cytochrome c3+ + 2 H2O + NH3 <=> Nitrite + 6 Cytochrome c2+ + 8 H+  (cytosol)
   Genes: WP_060940571.1

3. carbamate hydro-lyase (rxn05064_c0), EC 3.5.1.110, 4.2.1.104
   Carbamate + 2 H+ => CO2 + NH3  (cytosol)

Genes: WP_025877272.1, WP_060940571.1